Fructose and mannose metabolism in Gardnerella vaginalis
Subsystem of 2702.149 (emmamglass/Gardnerella_Pangenome), a genome-scale metabolic model of Gardnerella vaginalis. It holds 8 reactions and 8 genes.
The model file names no subsystems; reactions are grouped by the subsystem or pathway that their identifiers have in BiGG, VMH, KEGG or MetaCyc, so a group may be only a fragment of its pathway.
Gene identifiers with a prefix, such as ful:C4N20_04100, appear to be sequence matches in KEGG and can belong to other species.

reaction | equation | compartment | EC | gene rule | PMID
Mannose-1-Phosphate Guanylyltransferase | D-Mannose1-phosphate + GTP => GDP-mannose + PPi | cytosol | 2.7.7.13 | ful:C4N20_04100 | -
L-Fuculose-1-Phosphate Lactaldehyde-Lyase | L-Fuculose1-phosphate <=> Glycerone-phosphate + L-Lactaldehyde | cytosol | 4.1.2.17 | rpne:NCTC8284_00979 | -
D-Fructose 1-phosphate D-glyceraldehyde-3-phosphate-lyase | D-fructose-1-phosphate <=> D-Glyceraldehyde + Glycerone-phosphate | cytosol | 4.1.2.13 | gvg:HMPREF0421_20056 | -
D-Mannose 6-phosphate 1,6-phosphomutase | D-Mannose1-phosphate <=> D-mannose-6-phosphate | cytosol | 5.4.2.8 | hea:HL652_03140 | -
L-fucose:NAD+ 1-oxidoreductase | L-Fucose + NAD <=> L-Fucono-1,5-lactone + NADH + H+ | cytosol | 1.1.1.122 | gvg:HMPREF0421_20694 | -
L-Fuconate hydro-lyase | L-Fuconate => 2-Dehydro-3-deoxy-L-fuconate + H2O | cytosol | 4.2.1.68 | gvh:HMPREF9231_0870 | -
alpha-D-Glucose aldose-ketose-isomerase | ALPHA-D-GLUCOSE <=> D-Fructose | cytosol | 5.3.1.5 | bad:BAD_0422 | -
ATP:D-fructose 6-phosphotransferase | ATP + D-Fructose <=> ADP + H+ + 6-O-phosphonato-beta-D-fructofuranose | cytosol | 2.7.1.1, 2.7.1.4 | gvh:HMPREF9231_0350 | -

Genes: ful:C4N20_04100, rpne:NCTC8284_00979, gvh:HMPREF9231_0350, gvg:HMPREF0421_20056, hea:HL652_03140, gvg:HMPREF0421_20694, gvh:HMPREF9231_0870, bad:BAD_0422